# Cardiolipin Biosynthesis CL(10:0/23:0/23:0/24:0) (SMP0179131)

Organism: Homo sapiens
Category: Metabolic

## Summary
Cardiolipin (CL) is an important component of the inner mitochondrial membrane where it constitutes about 20% of the total lipid composition. It is essential for the optimal function of numerous enzymes that are involved in mitochondrial energy metabolism (Wikipedia). Cardiolipin biosynthesis occurs mainly in the mitochondria, but there also exists an alternative synthesis route for CDP-diacylglycerol that takes place in the endoplasmic reticulum. This second route may supplement this pathway. All membrane-localized enzymes are coloured dark green in the image. First, dihydroxyacetone phosphate (or glycerone phosphate) from glycolysis is used by the cytosolic enzyme glycerol-3-phosphate dehydrogenase [NAD(+)] to synthesize sn-glycerol 3-phosphate. Second, the mitochondrial outer membrane enzyme glycerol-3-phosphate acyltransferase esterifies an acyl-group to the sn-1 position of sn-glycerol 3-phosphate to form 1-acyl-sn-glycerol 3-phosphate (lysophosphatidic acid or LPA). Third, the enzyme 1-acyl-sn-glycerol-3-phosphate acyltransferase converts LPA into phosphatidic acid (PA or 1,2-diacyl-sn-glycerol 3-phosphate) by esterifying an acyl-group to the sn-2 position of the glycerol backbone. PA is then transferred to the inner mitochondrial membrane to continue cardiolipin synthesis. Fourth, magnesium-dependent phosphatidate cytidylyltransferase catalyzes the conversion of PA into CDP-diacylglycerol. Fifth, CDP-diacylglycerol--glycerol-3-phosphate 3-phosphatidyltransferase synthesizes phosphatidylglycerophosphate (PGP). Sixth, phosphatidylglycerophosphatase and protein-tyrosine phosphatase dephosphorylates PGP to form phosphatidylglycerol (PG). Last, cardiolipin synthase catalyzes the synthesis of cardiolipin by transferring a phosphatidyl group from a second CDP-diacylglycerol to PG. It requires a divalent metal cation cofactor.

## References
PMID 16678169, PMID 21173190, PMID 22409430, PMID 16460752, PMID 24549054, PMID 7772607, PMID 14702039, PMID 17974005